# Cardiolipin Biosynthesis CL(11:0/i-15:0/i-15:0/i-19:0) (SMP0188066)

Organism: Homo sapiens
Category: Metabolite Pathway / Metabolic

## Summary
Cardiolipin (CL) is an important component of the inner mitochondrial membrane where it constitutes about 20% of the total lipid composition. It is essential for the optimal function of numerous enzymes that are involved in mitochondrial energy metabolism (Wikipedia). Cardiolipin biosynthesis occurs mainly in the mitochondria, but there also exists an alternative synthesis route for CDP-diacylglycerol that takes place in the endoplasmic reticulum. This second route may supplement this pathway. All membrane-localized enzymes are coloured dark green in the image. First, dihydroxyacetone phosphate (or glycerone phosphate) from glycolysis is used by the cytosolic enzyme glycerol-3-phosphate dehydrogenase [NAD(+)] to synthesize sn-glycerol 3-phosphate. Second, the mitochondrial outer membrane enzyme glycerol-3-phosphate acyltransferase esterifies an acyl-group to the sn-1 position of sn-glycerol 3-phosphate to form 1-acyl-sn-glycerol 3-phosphate (lysophosphatidic acid or LPA). Third, the enzyme 1-acyl-sn-glycerol-3-phosphate acyltransferase converts LPA into phosphatidic acid (PA or 1,2-diacyl-sn-glycerol 3-phosphate) by esterifying an acyl-group to the sn-2 position of the glycerol backbone. PA is then transferred to the inner mitochondrial membrane to continue cardiolipin synthesis. Fourth, magnesium-dependent phosphatidate cytidylyltransferase catalyzes the conversion of PA into CDP-diacylglycerol. Fifth, CDP-diacylglycerol--glycerol-3-phosphate 3-phosphatidyltransferase synthesizes phosphatidylglycerophosphate (PGP). Sixth, phosphatidylglycerophosphatase and protein-tyrosine phosphatase dephosphorylates PGP to form phosphatidylglycerol (PG). Last, cardiolipin synthase catalyzes the synthesis of cardiolipin by transferring a phosphatidyl group from a second CDP-diacylglycerol to PG. It requires a divalent metal cation cofactor.

## Reactions among these elements
1. Dihydroxyacetone phosphate + NADH => Glycerol 3-phosphate + NAD; catalyst: Glycerol-3-phosphate dehydrogenase [NAD(+)], cytoplasmic (GPD1)

## Proteins
Glycerol-3-phosphate dehydrogenase [NAD(+)], cytoplasmic (GPD1, P21695); 1-Acyl-sn-glycerol-3-phosphate acyltransferase epsilon (AGPAT5, Q9NUQ2); Phosphatidate cytidylyltransferase 2 (CDS2, O95674); CDP-diacylglycerol--glycerol-3-phosphate 3-phosphatidyltransferase, mitochondrial (PGS1, Q32NB8); Phosphatidylglycerophosphatase and protein-tyrosine phosphatase 1 (PTPMT1, Q8WUK0); Cardiolipin synthase (CRLS1, Q9UJA2); Glycerol-3-phosphate acyltransferase

## Genes in the diagram
GPAM

## Metabolites
CDP-DG(i-15:0/i-19:0); Coenzyme A; Cytidine monophosphate; Cytidine triphosphate; Dihydroxyacetone phosphate; Glycerol 3-phosphate; Hydrogen Ion; Isopentadecanoyl-CoA; NAD; NADH; PG(16:0/16:0); Phosphate; Pyrophosphate; Undecanoyl-CoA; Water

## References
PMID 16678169, PMID 21173190, PMID 22409430, PMID 16460752, PMID 24549054, PMID 7772607, PMID 14702039, PMID 17974005